AGORA2 Acinetobacter pittii ANC 4050: Nucleotide salvage pathway
Organism: Acinetobacter pittii ANC 4050
3 reactions and 3 genes.

reaction | equation | compartment | EC | gene rule | PMID
GUAPRT: Guanine Phosphoribosyltransferase | Guanine + 5-Phospho-alpha-D-ribose 1-diphosphate => GMP + Diphosphate | cytosol | 2.4.2.22, 2.4.2.7, 2.4.2.8 | F931_RS18105 | -
HXPRT: Hypoxanthine Phosphoribosyltransferase (Hypoxanthine) | Hypoxanthine + 5-Phospho-alpha-D-ribose 1-diphosphate => IMP + Diphosphate | cytosol | 2.4.2.8 | F931_RS18105 | -
UPPRT: uracil phosphoribosyltransferase | 5-Phospho-alpha-D-ribose 1-diphosphate + uracil => Diphosphate + UMP | cytosol | 2.4.2.9 | unknown gene and (F931_RS14690 or WP_002120045.1) | -